Glycerophospholipid metabolism in an organism or community that the file does not name
Subsystem of NP_bin_1_pep (JianfengLiu1/Biohydrogen_GEMs_iMeta), a genome-scale metabolic model of an organism or community that the file does not name. It holds 36 reactions and 1 gene.
The model file names no subsystems; reactions are grouped by the subsystem or pathway that their identifiers have in BiGG, VMH, KEGG or MetaCyc, so a group may be only a fragment of its pathway.

- 2-Acyl-sn-glycero-3-phosphoglycerol (n-C16:1) + Cis-hexadec-9-enoyl-[acyl-carrier protein] (n-C16:1) => Acyl carrier protein + Phosphatidylglycerol (dihexadec-9-enoyl, n-C16:1) in the cytosol. 2 acyl acyl carrier protein glycerophospho glycerol acyltransferase  n C160, no gene assigned.
- 2-Acyl-sn-glycero-3-phosphoethanolamine (n-C12:0) + ATP + Dodecanoate (n-C12:0) => AMP + Phosphatidylethanolamine (didodecanoyl, n-C12:0) + Diphosphate in the cytosol. 2-acyl-glycerophospho-ethanolamine acyltransferase (n-C12:0), encoded by NP_bin_1_GM000869.
- 2-Acyl-sn-glycero-3-phosphoethanolamine (n-C14:0) + ATP + Tetradecanoate (n-C14:0) => AMP + Phosphatidylethanolamine (ditetradecanoyl, n-C14:0) + Diphosphate in the cytosol. 2-acyl-glycerophospho-ethanolamine acyltransferase (n-C14:0), encoded by NP_bin_1_GM000869.
- 2-Acyl-sn-glycero-3-phosphoethanolamine (n-C14:1) + ATP + Tetradecenoate (n-C14:1) => AMP + Phosphatidylethanolamine (ditetradec-7-enoyl, n-C14:1) + Diphosphate in the cytosol. 2-acyl-glycerophospho-ethanolamine acyltransferase (n-C14:1), encoded by NP_bin_1_GM000869.
- 2-Acyl-sn-glycero-3-phosphoethanolamine (n-C16:0) + ATP + Hexadecanoate (n-C16:0) => AMP + Phosphatidylethanolamine (dihexadecanoyl, n-C16:0) + Diphosphate in the cytosol. 2-acyl-glycerophospho-ethanolamine acyltransferase (n-C16:0) (EC 2.3.1.40), encoded by NP_bin_1_GM000869.
- 2-Acyl-sn-glycero-3-phosphoethanolamine (n-C16:1) + ATP + Hexadecenoate (n-C16:1) => AMP + Phosphatidylethanolamine (dihexadec-9enoyl, n-C16:1) + Diphosphate in the cytosol. 2-acyl-glycerophospho-ethanolamine acyltransferase (n-C16:1), encoded by NP_bin_1_GM000869.
- 2-Acyl-sn-glycero-3-phosphoethanolamine (n-C18:0) + ATP + Octadecanoate (n-C18:0) => AMP + Phosphatidylethanolamine (dioctadecanoyl, n-C18:0) + Diphosphate in the cytosol. 2-acyl-glycerophospho-ethanolamine acyltransferase (n-C18:0) (EC 2.3.1.40), encoded by NP_bin_1_GM000869.
- 2-Acyl-sn-glycero-3-phosphoethanolamine (n-C18:1) + ATP + Octadecenoate (n-C18:1) => AMP + Phosphatidylethanolamine (dioctadec-11-enoyl, n-C18:1) + Diphosphate in the cytosol. 2-acyl-glycerophospho-ethanolamine acyltransferase (n-C18:1), encoded by NP_bin_1_GM000869.
- 2-Acyl-sn-glycero-3-phosphoglycerol (n-C12:0) + ATP + Dodecanoate (n-C12:0) => AMP + Phosphatidylglycerol (didodecanoyl, n-C12:0) + Diphosphate in the cytosol. 2-acyl-glycerophospho-glycerol acyltransferase (n-C12:0), encoded by NP_bin_1_GM000869.
- 2-Acyl-sn-glycero-3-phosphoglycerol (n-C14:0) + ATP + Tetradecanoate (n-C14:0) => AMP + Phosphatidylglycerol (ditetradecanoyl, n-C14:0) + Diphosphate in the cytosol. 2-acyl-glycerophospho-glycerol acyltransferase (n-C14:0), encoded by NP_bin_1_GM000869.
- 2-Acyl-sn-glycero-3-phosphoglycerol (n-C14:1) + ATP + Tetradecenoate (n-C14:1) => AMP + Phosphatidylglycerol (ditetradec-7-enoyl, n-C14:1) + Diphosphate in the cytosol. 2-acyl-glycerophospho-glycerol acyltransferase (n-C14:1), encoded by NP_bin_1_GM000869.
- 2-Acyl-sn-glycero-3-phosphoglycerol (n-C16:0) + ATP + Hexadecanoate (n-C16:0) => AMP + Phosphatidylglycerol (dihexadecanoyl, n-C16:0) + Diphosphate in the cytosol. 2-acyl-glycerophospho-glycerol acyltransferase (n-C16:0), encoded by NP_bin_1_GM000869.
- 2-Acyl-sn-glycero-3-phosphoglycerol (n-C16:1) + ATP + Hexadecenoate (n-C16:1) => AMP + Phosphatidylglycerol (dihexadec-9-enoyl, n-C16:1) + Diphosphate in the cytosol. 2-acyl-glycerophospho-glycerol acyltransferase (n-C16:1), encoded by NP_bin_1_GM000869.
- 2-Acyl-sn-glycero-3-phosphoglycerol (n-C18:0) + ATP + Octadecanoate (n-C18:0) => AMP + Phosphatidylglycerol (dioctadecanoyl, n-C18:0) + Diphosphate in the cytosol. 2-acyl-glycerophospho-glycerol acyltransferase (n-C18:0), encoded by NP_bin_1_GM000869.
- 2-Acyl-sn-glycero-3-phosphoglycerol (n-C18:1) + ATP + Octadecenoate (n-C18:1) => AMP + Phosphatidylglycerol (dioctadec-11-enoyl, n-C18:1) + Diphosphate in the cytosol. 2-acyl-glycerophospho-glycerol acyltransferase (n-C18:1), encoded by NP_bin_1_GM000869.
- 1,2-Diacyl-sn-glycerol (didodecanoyl, n-C12:0) + ATP => ADP + H+ + 1,2-didodecanoyl-sn-glycerol 3-phosphate in the cytosol. Diacylglycerol kinase (n-C12:0), no gene assigned.
- CTP + H+ + 1,2-didodecanoyl-sn-glycerol 3-phosphate => CDP-1,2-didodecanoylglycerol + Diphosphate in the cytosol. CDP-diacylglycerol synthetase (n-C12:0) (EC 2.7.7.41), no gene assigned.
- CDP-1,2-didodecanoylglycerol + Glycerol 3-phosphate => CMP + H+ + Phosphatidylglycerophosphate (didodecanoyl, n-C12:0) in the cytosol. Phosphatidylglycerol synthase (n-C12:0) (EC 2.7.8.5), no gene assigned.
- H2O + Phosphatidylglycerophosphate (didodecanoyl, n-C12:0) => Phosphatidylglycerol (didodecanoyl, n-C12:0) + Phosphate in the periplasm. Phosphatidylglycerol phosphate phosphatase (periplasm, n-C14:0) (EC 3.1.3.27), no gene assigned.
- 2 Phosphatidylglycerol (didodecanoyl, n-C12:0) <=> Cardiolipin (tetradodecanoyl, n-C12:0) + Glycerol in the periplasm. Cardiolipin synthase (periplasmic, n-C12:0), no gene assigned.
- Cardiolipin (tetradodecanoyl, n-C12:0) + H2O => H+ + 1,2-didodecanoyl-sn-glycerol 3-phosphate + Phosphatidylglycerol (didodecanoyl, n-C12:0) in the periplasm. Cardiolipin hydrolase (periplasm, n-C12:0), no gene assigned.
- H2O + 1,2-didodecanoyl-sn-glycerol 3-phosphate => 1,2-Diacyl-sn-glycerol (didodecanoyl, n-C12:0) + Phosphate in the periplasm. Phosphatidate phosphatase (periplasmic, n-C12:0), no gene assigned.
- H2O + Phosphatidylglycerol (didodecanoyl, n-C12:0) => 2-Acyl-sn-glycero-3-phosphoglycerol (n-C12:0) + Dodecanoate (n-C12:0) + H+ in the periplasm. Phospholipase A1 (phosphatidylglycerol, n-C12:0) (periplasm), no gene assigned.
- H2O + Phosphatidylethanolamine (didodecanoyl, n-C12:0) => 2-Acyl-sn-glycero-3-phosphoethanolamine (n-C12:0) + Dodecanoate (n-C12:0) + H+ in the periplasm. Phospholipase A1 (phosphatidylethanolamine, n-C12:0) (periplasm), no gene assigned.
- H2O + Phosphatidylethanolamine (ditetradecanoyl, n-C14:0) => 2-Acyl-sn-glycero-3-phosphoethanolamine (n-C14:0) + H+ + Tetradecanoate (n-C14:0) in the periplasm. Phospholipase A1 (phosphatidylethanolamine, n-C14:0) (periplasm), no gene assigned.
- H2O + Phosphatidylethanolamine (ditetradec-7-enoyl, n-C14:1) => 2-Acyl-sn-glycero-3-phosphoethanolamine (n-C14:1) + H+ + Tetradecenoate (n-C14:1) in the periplasm. Phospholipase A1 (phosphatidylethanolamine, n-C14:1) (periplasm), no gene assigned.
- H2O + Phosphatidylethanolamine (dihexadecanoyl, n-C16:0) => 2-Acyl-sn-glycero-3-phosphoethanolamine (n-C16:0) + H+ + Hexadecanoate (n-C16:0) in the periplasm. Phospholipase A1 (phosphatidylethanolamine, n-C16:0) (periplasm) (EC 3.1.1.32), no gene assigned.
- H2O + Phosphatidylethanolamine (dihexadec-9enoyl, n-C16:1) => 2-Acyl-sn-glycero-3-phosphoethanolamine (n-C16:1) + H+ + Hexadecenoate (n-C16:1) in the periplasm. Phospholipase A1 (phosphatidylethanolamine, n-C16:1) (periplasm), no gene assigned.
- H2O + Phosphatidylethanolamine (dioctadecanoyl, n-C18:0) => 2-Acyl-sn-glycero-3-phosphoethanolamine (n-C18:0) + H+ + Octadecanoate (n-C18:0) in the periplasm. Phospholipase A1 (phosphatidylethanolamine, n-C18:0) (periplasm) (EC 3.1.1.32), no gene assigned.
- H2O + Phosphatidylethanolamine (dioctadec-11-enoyl, n-C18:1) => 2-Acyl-sn-glycero-3-phosphoethanolamine (n-C18:1) + H+ + Octadecenoate (n-C18:1) in the periplasm. Phospholipase A1 (phosphatidylethanolamine, n-C18:1) (periplasm), no gene assigned.
- H2O + Phosphatidylglycerol (ditetradecanoyl, n-C14:0) => 2-Acyl-sn-glycero-3-phosphoglycerol (n-C14:0) + H+ + Tetradecanoate (n-C14:0) in the periplasm. Phospholipase A1 (phosphatidylglycerol, n-C14:0) (periplasm), no gene assigned.
- H2O + Phosphatidylglycerol (ditetradec-7-enoyl, n-C14:1) => 2-Acyl-sn-glycero-3-phosphoglycerol (n-C14:1) + H+ + Tetradecenoate (n-C14:1) in the periplasm. Phospholipase A1 (phosphatidylglycerol, n-C14:1) (periplasm), no gene assigned.
- H2O + Phosphatidylglycerol (dihexadecanoyl, n-C16:0) => 2-Acyl-sn-glycero-3-phosphoglycerol (n-C16:0) + H+ + Hexadecanoate (n-C16:0) in the periplasm. Phospholipase A1 (phosphatidylglycerol, n-C16:0) (periplasm), no gene assigned.
- H2O + Phosphatidylglycerol (dihexadec-9-enoyl, n-C16:1) => 2-Acyl-sn-glycero-3-phosphoglycerol (n-C16:1) + H+ + Hexadecenoate (n-C16:1) in the periplasm. Phospholipase A1 (phosphatidylglycerol, n-C16:1) (periplasm), no gene assigned.
- H2O + Phosphatidylglycerol (dioctadecanoyl, n-C18:0) => 2-Acyl-sn-glycero-3-phosphoglycerol (n-C18:0) + H+ + Octadecanoate (n-C18:0) in the periplasm. Phospholipase A1 (phosphatidylglycerol, n-C18:0) (periplasm), no gene assigned.
- H2O + Phosphatidylglycerol (dioctadec-11-enoyl, n-C18:1) => 2-Acyl-sn-glycero-3-phosphoglycerol (n-C18:1) + H+ + Octadecenoate (n-C18:1) in the periplasm. Phospholipase A1 (phosphatidylglycerol, n-C18:1) (periplasm), no gene assigned.